Valine, leucine, and isoleucine metabolism in Cutibacterium acnes HL044PA1
Subsystem of AGORA2 Cutibacterium acnes HL044PA1, a genome-scale metabolic model of Cutibacterium acnes HL044PA1, version 2.01. It holds 30 reactions and 20 genes.

- dihydrolipoamide + Isovaleryl-CoA <=> S-(2-Methylbutanoyl)-dihydrolipoamide + CoA in the cytosol. 3-methylbutanoyl-CoA:enzyme N6-(dihydrolipoyl)lysine (EC 2.3.1.168), encoded by HMPREF9607_RS04920 or HMPREF9607_RS02440.
- 2-methylbutanoyl-CoA(4-) + dihydrolipoamide <=> S-(2-Methylbutanoyl)-dihydrolipoamide + CoA in the cytosol. (S)-2-methylbutanoyl-CoA:enzyme N6-(dihydrolipoyl)lysine S-(2-methylbutanoyl)transferase (EC 2.3.1.168), encoded by HMPREF9607_RS04920 or HMPREF9607_RS02440.
- 2 isobutyryl-CoA(4-) + O2 => 2 2-Methylprop-2-enoyl-CoA + 2 H2O in the cytosol. acyl-CoA dehydrogenase (Isobutiryl-CoA) (EC 1.3.8.1), encoded by HMPREF9607_RS04285.
- (R)-2,3-Dihydroxy-3-methylbutanoate => 3-methyl-2-oxobutanoate + H2O in the cytosol. dihydroxy-acid dehydratase (2,3-dihydroxy-3-methylbutanoate) (EC 4.2.1.9), encoded by 765109.3.1198.peg.
- 3-Carboxy-3-hydroxy-4-methylpentanoate + CoA + H+ <=> 3-methyl-2-oxobutanoate + Acetyl-CoA + H2O in the cytosol. 3-methyl-2-oxobutanoate synthase (EC 2.3.3.13, 4.1.3.12), encoded by 765109.3.1926.peg.
- 2-Oxoglutarate + L-valine <=> 3-methyl-2-oxobutanoate + L-glutamate in the cytosol. Valine Transaminase (EC 2.6.1.42, 2.6.1.6), encoded by 765109.3.2554_18.peg.
- 2-Oxoglutarate + L-isoleucine <=> 3-methyl-2-oxopentanoate + L-glutamate in the cytosol. Isoleucine Transaminase (EC 2.6.1.42), encoded by 765109.3.2554_18.peg.
- 3-methyl-2-oxopentanoate + CoA + NAD+ => 2-methylbutanoyl-CoA(4-) + CO2 + NADH in the cytosol. 2-oxoisovalerate dehydrogenase (acylating; 3-methyl-2-oxopentanoate) (EC 1.2.1.25), no gene assigned.
- 2 2-methylbutanoyl-CoA(4-) + O2 => 2 2-methylcrotonoyl-CoA(4-) + 2 H2O in the cytosol. (S)-2-methylbutanoyl-CoA:oxygen 2,3-oxidoreductase (EC 1.3.8.1), encoded by HMPREF9607_RS04285.
- 2-Oxoglutarate + L-leucine <=> 4-methyl-2-oxopentanoate + L-glutamate in the cytosol. Leucine Transaminase (EC 2.6.1.42, 2.6.1.6, 2.6.1.67), encoded by 765109.3.2554_18.peg.
- dihydrolipoamide + isobutyryl-CoA(4-) <=> S-(2-Methylpropanoyl)-dihydrolipoamide + CoA in the cytosol. 2-methylpropanoyl-coa[c]:enzyme N6-(dihydrolipoyl)lysine (EC 2.3.1.168), encoded by HMPREF9607_RS02440 or HMPREF9607_RS04920.
- D-erythro-3-Methylmalate + NAD+ => 2-Oxobutanoate + CO2 + NADH in the cytosol. (2R,3S)-3-methylmalate:NAD+ oxidoreductase, encoded by 765109.3.2555.peg.
- 2-Oxobutanoate + Hydroxy ethyl Thiamin diphosphate <=> (S)-2-Aceto-2-hydroxybutanoate + Thiamine diphosphate in the cytosol. (S)-2-Aceto-2-hydroxybutanoate pyruvate-lyase (carboxylating) (EC 2.2.1.6), encoded by 765109.3.2558_7.peg or 765109.3.2559_6.peg.
- (S)-2-Aceto-2-hydroxybutanoate <=> (R)-3-Hydroxy-3-methyl-2-oxopentanoate in the cytosol. (S)-2-Aceto-2-hydroxybutanoate isomerase (EC 1.1.1.86, 5.4.99.3), encoded by HMPREF9607_RS11680.
- (R)-2,3-Dihydroxy-3-methylpentanoate + NADP+ <=> (R)-3-Hydroxy-3-methyl-2-oxopentanoate + H+ + NADPH in the cytosol. (R)-2,3-Dihydroxy-3-methylpentanoate:NADP+ oxidoreductase (EC 1.1.1.86), encoded by HMPREF9607_RS11680.
- (S)-2-Aceto-2-hydroxybutanoate + H+ + NADPH <=> (R)-2,3-Dihydroxy-3-methylpentanoate + NADP+ in the cytosol. ketol-acid reductoisomerase (2-Acetolactate) (EC 1.1.1.86), encoded by 765109.3.2557.peg.
- (R)-2,3-Dihydroxy-3-methylpentanoate => 3-methyl-2-oxopentanoate + H2O in the cytosol. Dihydroxy-acid dehydratase (2,3-dihydroxy-3-methylpentanoate) (EC 4.2.1.9), encoded by 765109.3.1198.peg.
- H+ + Pyruvate + Thiamine diphosphate => CO2 + Hydroxy ethyl Thiamin diphosphate in the cytosol. pyruvatethiamin diphosphate acetaldehydetransferase (EC 2.2.1.6), encoded by (HMPREF9607_RS11685 and HMPREF9607_RS11690) or HMPREF9607_RS09060 or (HMPREF9607_RS04915 and HMPREF9607_RS04910).
- (S)-2-Acetolactate + Thiamine diphosphate <=> Hydroxy ethyl Thiamin diphosphate + Pyruvate in the cytosol. 2-Acetolactate pyruvate-lyase (carboxylating) (EC 2.2.1.6), encoded by 765109.3.2558_7.peg or 765109.3.2559_6.peg.
- S-Acetyldihydrolipoamide + Thiamine diphosphate => Hydroxy ethyl Thiamin diphosphate + lipoamide in the cytosol. Lipoamide synthase (EC 1.2.4.1), encoded by HMPREF9607_RS09060 or (HMPREF9607_RS04915 and HMPREF9607_RS04910).
- 3-Carboxy-2-hydroxy-4-methylpentanoate + NAD+ <=> 3-Carboxy-4-methyl-2-oxopentanoate + H+ + NADH in the cytosol. 3-isopropylmalate dehydrogenase (EC 1.1.1.85), encoded by 765109.3.2555.peg.
- 3-Carboxy-4-methyl-2-oxopentanoate + H+ => 4-methyl-2-oxopentanoate + CO2 in the cytosol. 2-Oxo-4-methyl-3-carboxypentanoate decarboxylation (EC 1.1.1.85), no gene assigned.
- 3-Carboxy-2-hydroxy-4-methylpentanoate <=> 2-Isopropylmaleate + H2O in the cytosol. 3-isopropylmalate dehydratase (EC 4.2.1.33), encoded by 765109.3.2548_16.peg or 765109.3.2549_15.peg.
- 2-Isopropylmaleate + H2O <=> 3-Carboxy-3-hydroxy-4-methylpentanoate in the cytosol. 2-isopropylmalate hydratase (EC 4.2.1.33), encoded by 765109.3.2548_16.peg or 765109.3.2549_15.peg.
- (R)-2,3-Dihydroxy-3-methylbutanoate + NADP+ <=> (S)-2-Acetolactate + H+ + NADPH in the cytosol. ketol-acid reductoisomerase (2,3-dihydroxy-3-methylbutanoate) (EC 1.1.1.86), encoded by 765109.3.2557.peg.
- (S)-2-Acetolactate <=> 2-Oxo-3-hydroxyisovalerate in the cytosol. (S)-2-Acetolactate isomerase (EC 5.4.99.3, 1.1.1.86), encoded by 765109.3.2557.peg.
- (R)-2,3-Dihydroxy-3-methylbutanoate + NADP+ <=> 2-Oxo-3-hydroxyisovalerate + H+ + NADPH in the cytosol. ketol-acid reductoisomerase (2,3-dihydroxy-3-methylbutanoate) (EC 1.1.1.86), encoded by 765109.3.2557.peg.
- 2-methyl-3-oxopropanoate + CoA + NAD+ => CO2 + NADH + Propanoyl-CoA in the cytosol. methylmalonate-semialdehyde dehydrogenase (EC 1.2.1.27), encoded by HMPREF9607_RS06135.
- CoA + NAD+ + Propanal => H+ + NADH + Propanoyl-CoA in the cytosol. methylmalonate-semialdehyde dehydrogenase (propanol) (EC 1.2.1.27), encoded by HMPREF9607_RS12445.
- CoA + 3-oxopropanoate + NAD+ => Acetyl-CoA + CO2 + NADH in the cytosol. methylmalonate-semialdehyde dehydrogenase (malonic semialdehyde) (EC 1.2.1.27), encoded by HMPREF9607_RS06135.